Path2Models BMID000000142616: Amino sugar and nucleotide sugar metabolism
Organism: Saccharothrix espanaensis (strain ATCC 51144 / DSM 44229 / JCM 9112 / NBRC 15066 / NRRL 15764)
36 reactions and 49 genes.
The model assigns no subsystems; reactions are grouped by the KEGG pathway of their KEGG reaction, so a group may be only a fragment of its pathway. Arrows are two-way because the pipeline did not curate directions.

reaction | equation | compartment | EC | gene rule | PMID
GDP-mannose 4,6-hydro-lyase (GDP-4-dehydro-6-deoxy-D-mannose-forming) | H2O + GDP-4-dehydro-6-deoxy-alpha-D-mannose(2-) <=> GDP-alpha-D-mannose | intracellular | 4.2.1.47 | BN6_00650 | -
GTP:alpha-D-mannose-1-phosphate guanylyltransferase | H(+) + GTP + alpha-D-mannose 1-phosphate(2-) <=> diphosphate(3-) + GDP-alpha-D-mannose | intracellular | 2.7.7.13 | BN6_76270 | -
GDP:D-mannose-1-phosphate guanylyltransferase | H(+) + GDP-alpha-D-mannose + phosphate <=> H(+) + GDP(2-) + alpha-D-mannose 1-phosphate(2-) | intracellular | 2.7.7.22 | BN6_76270 | -
UTP:alpha-D-glucose-1-phosphate uridylyltransferase | H(+) + diphosphate(3-) + UDP-D-glucose(2-) <=> H(+) + UTP (3-) + alpha-D-glucose 1-phosphate(2-) | intracellular | 2.7.7.9 | BN6_06770 | -
UDP-glucose:alpha-D-galactose-1-phosphate uridylyltransferase | alpha-D-galactose 1-phosphate(2-) + UDP-D-glucose(2-) <=> alpha-D-glucose 1-phosphate(2-) + UDP-alpha-D-galactose | intracellular | 2.7.7.12 | BN6_06630 | -
ATP:alpha-D-glucose-1-phosphate adenylyltransferase | H(+) + ATP + alpha-D-glucose 1-phosphate(2-) <=> diphosphate(3-) + ADP-D-glucose | intracellular | 2.7.7.27 | BN6_08770 | -
UTP:N-acetyl-alpha-D-glucosamine-1-phosphate uridylyltransferase | H(+) + diphosphate(3-) + UDP-N-acetyl-alpha-D-glucosamine(2-) <=> H(+) + UTP (3-) + N-acetyl-alpha-D-glucosamine 1-phosphate(2-) | intracellular | 2.7.7.23 | BN6_07150 | -
Acetyl-CoA:D-glucosamine-1-phosphate N-acetyltransferase | H(+) + CoA + N-acetyl-alpha-D-glucosamine 1-phosphate(2-) <=> acetyl-CoA(4-) + alpha-D-glucosamine 1-phosphate(1-) | intracellular | 2.3.1.157 | BN6_07150 | -
acetyl-CoA:D-glucosamine-6-phosphate N-acetyltransferase | H(+) + CoA + N-acetyl-D-glucosamine 6-phosphate <=> acetyl-CoA(4-) + 2-ammonio-2-deoxy-D-glucopyranose 6-phosphate(1-) | intracellular | 2.3.1.4 | BN6_04390 or BN6_83090 | -
L-glutamine:D-fructose-6-phosphate isomerase (deaminating) | L-glutamine zwitterion + beta-D-fructofuranose 6-phosphate(2-) <=> 2-ammonio-2-deoxy-D-glucopyranose 6-phosphate(1-) + L-glutamate | intracellular | 2.6.1.16 | BN6_04420 or BN6_27200 or BN6_78790 or BN6_30990 or BN6_38290 | -
N-Acetyl-D-glucosamine-6-phosphate amidohydrolase | H2O + N-acetyl-D-glucosamine 6-phosphate <=> acetate + 2-ammonio-2-deoxy-D-glucopyranose 6-phosphate(1-) | intracellular | 3.5.1.25 | BN6_04390 or BN6_83090 | -
D-Glucosamine 1-phosphate 1,6-phosphomutase | alpha-D-glucosamine 1-phosphate(1-) <=> 2-ammonio-2-deoxy-D-glucopyranose 6-phosphate(1-) | intracellular | 5.4.2.10, 5.4.2.2 | BN6_78840 | -
D-glucosamine-6-phosphate aminohydrolase (ketol isomerizing) | H2O + 2-ammonio-2-deoxy-D-glucopyranose 6-phosphate(1-) <=> NH4(+) + beta-D-fructofuranose 6-phosphate(2-) | intracellular | 3.5.99.6 | BN6_30990 or BN6_38290 or BN6_04420 or BN6_27200 or BN6_78790 | -
alpha-D-Glucose 6-phosphate ketol-isomerase | beta-D-fructofuranose 6-phosphate(2-) <=> alpha-D-glucose 6-phosphate(2-) | intracellular | 5.3.1.9 | BN6_62620 | -
Protein-N(pai)-phosphohistidine:sugar N(pai)-phosphotransferase | 2 H(+) + alpha-D-glucose 6-phosphate(2-) + Protein histidine <=> D-glucopyranose + Protein N(pi)-phospho-L-histidine | intracellular | 2.7.1.69 | BN6_63340 | -
Protein-N(pai)-phosphohistidine:sugar N(pai)-phosphotransferase | 2 H(+) + N-acetyl-beta-muramate 6-phosphate + Protein histidine <=> N-acetylmuramate + Protein N(pi)-phospho-L-histidine | intracellular | 2.7.1.69 | BN6_63340 | -
Protein-N(pai)-phosphohistidine:sugar N(pai)-phosphotransferase | 2 H(+) + N-acetyl-D-glucosamine 6-phosphate + Protein histidine <=> N-acetyl-D-glucosamine + Protein N(pi)-phospho-L-histidine | intracellular | 2.7.1.69 | BN6_63350 | -
chitobiose N-acetylglucosaminohydrolase | N,N'-diacetylchitobiose + H2O <=> 2 N-acetyl-D-glucosamine | intracellular | 3.2.1.52 | BN6_03160 or BN6_04430 or BN6_04820 or BN6_11350 or BN6_12940 or BN6_38710 | -
D-Mannitol:NAD+ 2-oxidoreductase | H2O + chitin <=> N-acetyl-D-glucosamine + chitin | intracellular | 3.2.1.14 | BN6_68070 or BN6_74420 or BN6_77100 or BN6_82070 or BN6_83120 | -
[1,4-(N-Acetyl-beta-D-glucosaminyl)]n glycanohydrolase | H2O + chitin <=> N-acetyl-D-glucosaminide + chitin | intracellular | 3.2.1.14 | BN6_68070 or BN6_74420 or BN6_77100 or BN6_82070 or BN6_83120 | -
ATP:alpha-D-glucose 6-phosphotransferase | H(+) + alpha-D-glucose 6-phosphate(2-) + ADP <=> ATP + alpha-D-glucose | intracellular | 2.7.1.1, 2.7.1.2 | BN6_16430 or BN6_83080 or BN6_83950 or BN6_17940 | -
Polyphosphate:D-glucose 6-phosphotransferase | an oligophosphate + alpha-D-glucose <=> an oligophosphate + alpha-D-glucose 6-phosphate(2-) | intracellular | 2.7.1.63 | BN6_17940 or BN6_16430 or BN6_83080 or BN6_83950 | -
ATP:D-fructose 6-phosphotransferase | H(+) + ADP + beta-D-fructofuranose 6-phosphate(2-) <=> beta-D-fructofuranose + ATP | intracellular | 2.7.1.1, 2.7.1.4 | BN6_05680 | -
D-mannose-6-phosphate aldose-ketose-isomerase | beta-D-fructofuranose 6-phosphate(2-) <=> D-mannopyranose 6-phosphate(2-) | intracellular | 5.3.1.8 | BN6_72980 or BN6_76150 | -
UTP:alpha-D-galactose-1-phosphate uridylyltransferase | H(+) + diphosphate(3-) + UDP-alpha-D-galactose <=> H(+) + UTP (3-) + alpha-D-galactose 1-phosphate(2-) | intracellular | 2.7.7.10 | BN6_06630 | -
ATP:D-galactose 1-phosphotransferase | H(+) + alpha-D-galactose 1-phosphate(2-) + ADP <=> ATP + D-galactopyranose | intracellular | 2.7.1.6 | BN6_17370 | -
UDP-glucose 4-epimerase | UDP-D-glucose(2-) <=> UDP-alpha-D-galactose | intracellular | 5.1.3.2 | BN6_02100 or BN6_17360 or BN6_25270 or BN6_80970 | -
UDP-N-acetyl-D-glucosamine 2-epimerase | H2O + UDP-N-acetyl-alpha-D-glucosamine(2-) <=> H(+) + UDP + N-acetyl-alpha-D-mannosamine | intracellular | 3.2.1.-, 3.2.1.183, 5.1.3.14 | BN6_01520 or BN6_11570 or BN6_59560 | -
UDP-N-acetyl-D-glucosamine 2-epimerase | UDP-N-acetyl-alpha-D-glucosamine(2-) <=> UDP-N-acetyl-alpha-D-mannosamine | intracellular | 5.1.3.14 | BN6_01520 or BN6_11570 or BN6_59560 | -
UDP-N-acetyl-D-mannosamine:NAD+ 1-oxidoreductase | H2O + 2 NAD(+) + UDP-N-acetyl-alpha-D-mannosamine <=> 3 H(+) + 2 NADH(2-) + UDP-N-acetyl-alpha-D-mannosaminouronate | intracellular | 1.1.1.336 | BN6_29630 | -
UDP-glucose:NAD+ 6-oxidoreductase | H2O + UDP-D-glucose(2-) + 2 NAD(+) <=> 3 H(+) + 2 NADH(2-) + UDP-alpha-D-glucuronate(3-) | intracellular | 1.1.1.22 | BN6_00600 | -
UDP-N-acetylmuramate:NADP+ oxidoreductase | H(+) + NADH(2-) + UDP-N-acetyl-3-O-(1-carboxylatovinyl)-alpha-D-glucosamine <=> UDP-N-acetyl-alpha-D-muramate + NAD(+) | intracellular | 1.1.1.158 | BN6_81230 | -
UDP-N-acetylmuramate:NADP+ oxidoreductase | H(+) + UDP-N-acetyl-3-O-(1-carboxylatovinyl)-alpha-D-glucosamine + NADPH <=> NADP(+) + UDP-N-acetyl-alpha-D-muramate | intracellular | 1.1.1.158 | BN6_81230 | -
Phosphoenolpyruvate:UDP-N-acetyl-D-glucosamine 1-carboxyvinyl-transferase | UDP-N-acetyl-alpha-D-glucosamine(2-) + phosphoenolpyruvate <=> UDP-N-acetyl-3-O-(1-carboxylatovinyl)-alpha-D-glucosamine + phosphate | intracellular | 2.5.1.7 | BN6_73450 | -
N-acetylmuramate 6-phosphate hydro-lyase (N-acetyl-D-glucosamine 6-phosphate forming) | (R)-lactate + N-acetyl-D-glucosamine 6-phosphate <=> N-acetyl-beta-muramate 6-phosphate + H2O | intracellular | 4.2.1.126 | BN6_03120 | -
D-Mannitol:NAD+ 2-oxidoreductase | H2O + D-glucosaminide <=> D-glucosaminide + 2-ammonio-2-deoxy-D-glucopyranose | intracellular | 3.2.1.165 | BN6_82410 | -

Genes: BN6_63340, BN6_62620, BN6_16430, BN6_83080, BN6_83950, BN6_17940, BN6_06770, BN6_00600, BN6_05680, BN6_72980, BN6_76150, BN6_00650, BN6_76270, BN6_02100, BN6_17360, BN6_25270, BN6_80970, BN6_06630, BN6_17370, BN6_04420, BN6_27200, BN6_78790, BN6_30990, BN6_38290, BN6_08770, BN6_07150, BN6_01520, BN6_11570, BN6_59560, BN6_04390, BN6_83090, BN6_78840, BN6_29630, BN6_73450, BN6_81230, BN6_03120, BN6_82410, BN6_03160, BN6_04430, BN6_04820, BN6_11350, BN6_12940, BN6_38710, BN6_68070, BN6_74420, BN6_77100, BN6_82070, BN6_83120, BN6_63350